One subsystem of AGORA2 Mycobacterium abscessus 4S 0303, a genome-scale metabolic model of Mycobacterium abscessus 4S 0303, version 2.01: 8 reactions and 29 genes.
Reactions are grouped by the subsystem they have in other AGORA2 strains.

reaction | equation | compartment | EC | gene rule | PMID
acyl-CoA dehydrogenase (hexanoyl-CoA) | H+ + trans-Hex-2-enoyl-CoA + NADH <=> Hexanoyl-CoA (n-C6:0CoA) + NAD+ | cytoplasm | 1.3.8.1 | HJ81_RS07175 or HJ81_RS22800 or HJ81_RS19605 or HJ81_RS02920 or HJ81_RS03975 | -
Hydroxymethylglutaryl-CoA lyase | Hydroxymethylglutaryl-CoA => Acetoacetate + Acetyl-CoA | cytoplasm | 4.1.3.4 | HJ81_RS01470 or HJ81_RS02725 | -
malate decarboxylating oxidoreductase (decarboxylating) | D-Malate + NAD+ => CO2 + NADH + Pyruvate | cytoplasm | 1.1.1.83 | HJ81_RS02535 and HJ81_RS02535 | -
acetoacetyl-CoA reductase reversible | Acetoacetyl-CoA + H+ + NADPH => (S)-3-hydroxybutanoyl-CoA(4-) + NADP+ | cytoplasm | - | HJ81_RS04290 or HJ81_RS17855 or HJ81_RS17850 | -
(S)-3-Hydroxybutanoyl-coa[c] 3-epimerase | (S)-3-hydroxybutanoyl-CoA(4-) <=> (R)-3-hydroxybutanoyl-CoA(4-) | cytoplasm | 5.1.2.3 | HJ81_RS17390 | -
succinate-semialdehyde dehydrogenase (NAD), reversible | H2O + NAD+ + Succinic semialdehyde <=> 2 H+ + NADH + Succinate | cytoplasm | 1.2.1.16, 1.2.1.24 | HJ81_RS07250 or HJ81_RS02990 | -
acyl-CoA dehydrogenase (butanoyl-CoA) | crotonoyl-CoA(4-) + H+ + NADH <=> Butanoyl-CoA + NAD+ | cytoplasm | 1.3.8.1 | HJ81_RS07175 or HJ81_RS22800 or HJ81_RS19605 or HJ81_RS02920 or HJ81_RS03975 or HJ81_RS22250 or HJ81_RS09390 or HJ81_RS00560 or HJ81_RS12640 or HJ81_RS06560 or HJ81_RS19610 or HJ81_RS21915 or HJ81_RS09800 or HJ81_RS13180 or HJ81_RS19600 or HJ81_RS20760 or HJ81_RS16480 or HJ81_RS06645 | -
acyl-CoA dehydrogenase (butanoyl-CoA) | Butanoyl-CoA + FAD => crotonoyl-CoA(4-) + FADH2 | cytoplasm | - | HJ81_RS16465 or HJ81_RS02025 | -

Genes: HJ81_RS17390, HJ81_RS07175, HJ81_RS22800, HJ81_RS19605, HJ81_RS02920, HJ81_RS03975, HJ81_RS22250, HJ81_RS09390, HJ81_RS00560, HJ81_RS12640, HJ81_RS06560, HJ81_RS19610, HJ81_RS21915, HJ81_RS09800, HJ81_RS13180, HJ81_RS19600, HJ81_RS20760, HJ81_RS16480, HJ81_RS06645, HJ81_RS16465, HJ81_RS02025, HJ81_RS01470, HJ81_RS02725, HJ81_RS02535, HJ81_RS04290, HJ81_RS17855, HJ81_RS17850, HJ81_RS07250, HJ81_RS02990

Subsystem: Butanoate metabolism